Nicotinate and nicotinamide metabolism - Chlamydia trachomatis D-LC
KEGG pathway ctf00760
Organism: Chlamydia trachomatis D-LC (Prokaryotes > Bacteria > Chlamydiota > Chlamydia)
Derived from the reference map by orthology, which does not show that the pathway is active here.
Class: Metabolism > Metabolism of cofactors and vitamins

## Reactions
Nicotinate D-ribonucleotide => Nicotinate D-ribonucleoside. Nicotinate D-ribonucleotide + H2O <=> Nicotinate D-ribonucleoside + Orthophosphate (R03346, EC 3.1.3.5). Catalysed by 5'/3'-nucleotidase: surE (CTDLC_0218).
Nicotinamide D-ribonucleotide => Nicotinamide-beta-riboside. Nicotinamide D-ribonucleotide + H2O <=> Nicotinamide-beta-riboside + Orthophosphate (R02323, EC 3.1.3.5). Catalysed by 5'/3'-nucleotidase: surE.
